One subsystem of 1349827.3 (emmamglass/reconstructor), a genome-scale metabolic model of Campylobacter jejuni subsp. jejuni M129: 9 reactions and 7 genes.
The model file names no subsystems; reactions are grouped by the subsystem or pathway that their identifiers have in BiGG, VMH, KEGG or MetaCyc, so a group may be only a fragment of its pathway.
Gene identifiers with a prefix, such as cjs:CJS3_0521, appear to be sequence matches in KEGG and can belong to other species.

reaction | equation | compartment | EC | gene rule | PMID
Isocitrate Dehydrogenase (Nadp+) | NADP + Isocitrate -> NADPH + CO2 + 2-Oxoglutarate | cytosol | 1.1.1.42 | cjs:CJS3_0521 | -
5-OXOPROLINASE-(ATP-HYDROLYSING)-RXN | 5-Oxoproline + 2 H2O + ATP <-> ADP + Phosphate + L-Glutamate + H+ | cytosol | 3.5.2.9 | pls:VT03_29825 | -
(5-Glutamyl)-peptide:amino-acid 5-glutamyltransferase | R-S-Glutathione + H2O <-> R-S-Cysteinylglycine + L-Glutamate | cytosol | 2.3.2.2 | cjd:JJD26997_0042 | -
Glutathione Gamma-Glutamylaminopeptidase | H2O + GSH <-> L-Glutamate + Cys-Gly | cytosol | 2.3.2.2, 3.4.19.13 | cjd:JJD26997_0042 | -
L-cysteinylglycine dipeptidase | Cys-Gly + H2O <-> Glycine + L-Cysteine | cytosol | 3.4.11.1, 3.4.11.2, 3.4.11.23 | cjl:PJ17_04485 or dsf:UWK_00061 or cjl:PJ17_04785 | -
Cytosol Aminopeptidase | R-S-Cysteinylglycine + H2O <-> R-S-Alanine + Glycine | cytosol | 3.4.11.1, 3.4.11.2, 3.4.11.23 | cjl:PJ17_04485 or dsf:UWK_00061 or cjl:PJ17_04785 | -
Glutathione:L-Amino-Acid 5-Glutamyltransferase | L-Amino acid + GSH <-> (5-L-Glutamyl)-L-amino acid + Cys-Gly | cytosol | 2.3.2.2 | cjd:JJD26997_0042 | -
gamma-L-Glutamyl-L-cysteinyl-glycine:spermidine ligase (ADP-forming) | ATP + GSH + Spermidine -> Glutathionylspermidine + ADP + Phosphate + H+ | cytosol | 6.3.1.8, 6.3.1.9 | hpit:NCTC13334_00926 | -
gamma-L-Glutamyl-L-cysteinyl-glycine:spermidine amidase | H2O + Glutathionylspermidine <-> GSH + Spermidine | cytosol | 3.5.1.-, 3.5.1.78 | hpit:NCTC13334_00926 | -

Genes: cjs:CJS3_0521, cjl:PJ17_04485, dsf:UWK_00061, cjl:PJ17_04785, pls:VT03_29825, cjd:JJD26997_0042, hpit:NCTC13334_00926

Subsystem: Glutathione metabolism